Pathway: Glyoxylate and dicarboxylate metabolism - Pseudonocardia sp. HH130630-07
KEGG pathway phh00630
Organism: Pseudonocardia sp. HH130630-07 (Prokaryotes > Bacteria > Actinomycetota > Pseudonocardia)
Derived from the reference map by orthology, which does not show that the pathway is active here.
Class: Metabolism > Carbohydrate metabolism

Propanoyl-CoA metabolism, propanoyl-CoA => succinyl-CoA (module M00741, complete in this genome)
(1) Propanoyl-CoA => (S)-Methylmalonyl-CoA. ATP + Propanoyl-CoA + HCO3- <=> ADP + Orthophosphate + (S)-Methylmalonyl-CoA (R01859, EC 6.4.1.3). Catalysed by acetyl-CoA/propionyl-CoA/long-chain acyl-CoA carboxylase, biotin carboxylase, biotin carboxyl carrier protein: AFB00_15915; acetyl-CoA/propionyl-CoA carboxylase carboxyl transferase subunit: AFB00_31065; propionyl-CoA/long-chain acyl-CoA carboxylase carboxyl transferase subunit: AFB00_15990; acyl-CoA carboxylase epsilon subunit: AFB00_15985.
(2) (S)-Methylmalonyl-CoA => (R)-Methylmalonyl-CoA. (R)-Methylmalonyl-CoA <=> (S)-Methylmalonyl-CoA (R02765, EC 5.1.99.1). Catalysed by methylmalonyl-CoA/ethylmalonyl-CoA epimerase: AFB00_04590.
(3) (R)-Methylmalonyl-CoA <=> Succinyl-CoA (R00833, EC 5.4.99.2). Catalysed by methylmalonyl-CoA mutase: AFB00_26555, AFB00_26560.

Photorespiration (module M00532, partly present)
(1) D-Ribulose 1,5-bisphosphate => 2-Phosphoglycolate + 3-Phospho-D-glycerate. Reaction R03140. No gene is listed for this step.
(2) 2-Phosphoglycolate => Glycolate. 2-Phosphoglycolate + H2O <=> Glycolate + Orthophosphate (R01334, EC 3.1.3.18). Catalysed by phosphoglycolate phosphatase: AFB00_22580.
(3) Glycolate + Oxygen <=> Glyoxylate + Hydrogen peroxide (R00475, EC 1.1.3.15). Catalysed by glycolate dehydrogenase FAD-linked subunit: AFB00_19265, AFB00_19420, AFB00_19810, AFB00_20895; glycolate dehydrogenase FAD-binding subunit: AFB00_19805; glycolate dehydrogenase iron-sulfur subunit: AFB00_19800.
(4) Hydrogen peroxide => Oxygen. 2 Hydrogen peroxide <=> Oxygen + 2 H2O (R00009, EC 1.11.1.6). Catalysed by catalase: AFB00_09425.
(5) From the product of step 3: Glyoxylate + L-Glutamate => 2-Oxoglutarate + Glycine. Glycine + 2-Oxoglutarate <=> Glyoxylate + L-Glutamate (R00372, EC 2.6.1.44). Catalysed by alanine-glyoxylate transaminase / serine-glyoxylate transaminase / serine-pyruvate transaminase: AFB00_22420.
Alternative to step 5: Glyoxylate => Glycine. L-Alanine + Glyoxylate <=> Pyruvate + Glycine (R00369, EC 2.6.1.44). Catalysed by alanine-glyoxylate transaminase / serine-glyoxylate transaminase / serine-pyruvate transaminase: AFB00_22420.
(6) Glycine => L-Serine. 5,10-Methylenetetrahydrofolate + Glycine + H2O <=> Tetrahydrofolate + L-Serine (R00945, EC 2.1.2.1). Catalysed by glycine hydroxymethyltransferase: AFB00_16015, AFB00_04760, AFB00_18110.
(7) L-Serine + Glyoxylate <=> Hydroxypyruvate + Glycine (R00588, EC 2.6.1.45). Catalysed by alanine-glyoxylate transaminase / serine-glyoxylate transaminase / serine-pyruvate transaminase: AFB00_22420.
(8) Hydroxypyruvate => D-Glycerate. Reaction R01388 or R01392. No gene is listed for this step.
(9) D-Glycerate => 3-Phospho-D-glycerate. Reaction R01514. No gene is listed for this step.
(10) From the product of step 7: Glycine => Ammonia. Glycine + Tetrahydrofolate + NAD+ <=> 5,10-Methylenetetrahydrofolate + Ammonia + CO2 + NADH + H+ (R01221, EC 1.4.1.27). Catalysed by glycine cleavage system P protein (glycine dehydrogenase): AFB00_26415; dihydrolipoyl dehydrogenase: AFB00_26170, AFB00_01455; glycine cleavage system T protein (aminomethyltransferase): AFB00_01425; glycine cleavage system H protein: AFB00_26440.

Glyoxylate cycle (module M00012, partly present)
(1) Acetyl-CoA + Oxaloacetate <=> Citrate. Citrate + CoA <=> Acetyl-CoA + H2O + Oxaloacetate (R00351, EC 2.3.3.1). Catalysed by citrate synthase: AFB00_07975, AFB00_18460, AFB00_18465.
(2) Citrate <=> cis-Aconitate. Citrate <=> cis-Aconitate + H2O (R01325, EC 4.2.1.3). Catalysed by aconitate hydratase: acnA (AFB00_25265).
(3) cis-Aconitate <=> Isocitrate. Isocitrate <=> cis-Aconitate + H2O (R01900, EC 4.2.1.3). Catalysed by aconitate hydratase: acnA.
(4) Isocitrate => Glyoxylate. Reaction R00479. No gene is listed for this step.
(5) Acetyl-CoA + Glyoxylate <=> (S)-Malate. (S)-Malate + CoA <=> Acetyl-CoA + H2O + Glyoxylate (R00472, EC 2.3.3.9). Catalysed by malate synthase: AFB00_19815.
(6) (S)-Malate <=> Oxaloacetate. (S)-Malate + NAD+ <=> Oxaloacetate + NADH + H+ (R00342, EC 1.1.1.37). Catalysed by malate dehydrogenase: AFB00_00355.

Further reactions
Acetyl-CoA => Acetoacetyl-CoA. 2 Acetyl-CoA <=> CoA + Acetoacetyl-CoA (R00238, EC 2.3.1.9). Catalysed by acetyl-CoA C-acetyltransferase: AFB00_10530, AFB00_06750, AFB00_04585, AFB00_07850, AFB00_12675, AFB00_12925, AFB00_31100.
Acetoacetyl-CoA => (R)-3-Hydroxybutanoyl-CoA. (R)-3-Hydroxybutanoyl-CoA + NADP+ <=> Acetoacetyl-CoA + NADPH + H+ (R01977, EC 1.1.1.36). Catalysed by acetoacetyl-CoA reductase: AFB00_18440.
(2S)-Ethylmalonyl-CoA <=> (2R)-Ethylmalonyl-CoA (R09979, EC 5.1.99.1). Catalysed by methylmalonyl-CoA/ethylmalonyl-CoA epimerase: AFB00_04590.
(2R)-Ethylmalonyl-CoA <=> (2S)-Methylsuccinyl-CoA (R09292, EC 5.4.99.63). Catalysed by ethylmalonyl-CoA mutase: AFB00_04680.
Glyoxylate => 2-Hydroxy-3-oxopropanoate. 2 Glyoxylate <=> 2-Hydroxy-3-oxopropanoate + CO2 (R00013, EC 4.1.1.47). Catalysed by tartronate-semialdehyde synthase: AFB00_24770.
Formate <=> CO2. Formate + NAD+ <=> H+ + CO2 + NADH (R00519, EC 1.17.1.9). Catalysed by formate dehydrogenase: AFB00_19985; formate dehydrogenase major subunit: AFB00_03365, AFB00_03370; formate dehydrogenase iron-sulfur subunit: AFB00_03375.
2-Oxoglutarate + Glyoxylate => 2-Hydroxy-3-oxoadipate. 2-Hydroxy-3-oxoadipate + CO2 <=> 2-Oxoglutarate + Glyoxylate (R00474, EC 2.2.1.5). Catalysed by multifunctional 2-oxoglutarate metabolism enzyme: kgd (AFB00_16570).
Glycolate => Glyoxylate. Glycolate + Acceptor <=> Glyoxylate + Reduced acceptor (R00476, EC 1.1.99.14). Catalysed by glycolate dehydrogenase FAD-linked subunit: AFB00_19265, AFB00_19420, AFB00_19810, AFB00_20895; glycolate dehydrogenase FAD-binding subunit: AFB00_19805; glycolate dehydrogenase iron-sulfur subunit: AFB00_19800.
L-Glutamate => L-Glutamine. ATP + L-Glutamate + Ammonia <=> ADP + Orthophosphate + L-Glutamine (R00253, EC 6.3.1.2). Catalysed by glutamine synthetase: AFB00_01515, AFB00_01565.
Hydroxypyruvate <=> 2-Hydroxy-3-oxopropanoate (R01394, EC 5.3.1.22). Catalysed by hydroxypyruvate isomerase: AFB00_24780, AFB00_24710.
D-Glycerate <=> 2-Hydroxy-3-oxopropanoate. D-Glycerate + NAD+ <=> 2-Hydroxy-3-oxopropanoate + NADH + H+ (R01745, EC 1.1.1.60). Catalysed by 2-hydroxy-3-oxopropionate reductase: AFB00_24705, AFB00_24775.
D-Glycerate <=> 2-Hydroxy-3-oxopropanoate. D-Glycerate + NADP+ <=> 2-Hydroxy-3-oxopropanoate + NADPH + H+ (R01747, EC 1.1.1.60). Catalysed by 2-hydroxy-3-oxopropionate reductase: AFB00_24705, AFB00_24775.
D-Glycerate => 2-Phospho-D-glycerate. D-Glycerate + ATP <=> 2-Phospho-D-glycerate + ADP (R08572, EC 2.7.1.165). Catalysed by glycerate 2-kinase: AFB00_24765, AFB00_01400.
Acetate => Acetyl-CoA. ATP + Acetate + CoA <=> AMP + Diphosphate + Acetyl-CoA (R00235, EC 6.2.1.1). Catalysed by acetyl-CoA synthetase: AFB00_22475, AFB00_09240.
4-Hydroxy-2-oxoglutarate <=> Pyruvate + Glyoxylate (R00470, EC 4.1.3.42). Catalysed by 2-dehydro-3-deoxyphosphogluconate aldolase / (4S)-4-hydroxy-2-oxoglutarate aldolase: AFB00_28880, AFB00_26760.
N-Formylderivatives => Formate. 10-Formyltetrahydrofolate + H2O <=> Formate + Tetrahydrofolate (R00944, EC 3.5.1.10). Catalysed by formyltetrahydrofolate deformylase: AFB00_08095, purU (AFB00_18155).
meso-Tartaric acid <=> 2-Hydroxy-3-oxosuccinate. meso-Tartaric acid + NAD+ <=> 2-Hydroxy-3-oxosuccinate + NADH + H+ (R02545, EC 1.1.1.93). Catalysed by tartrate dehydrogenase/decarboxylase / D-malate dehydrogenase: AFB00_07680.
(R,R)-Tartaric acid <=> 2-Hydroxy-3-oxosuccinate. (R,R)-Tartaric acid + NAD+ <=> 2-Hydroxy-3-oxosuccinate + NADH + H+ (R06180, EC 1.1.1.93). Catalysed by tartrate dehydrogenase/decarboxylase / D-malate dehydrogenase: AFB00_07680.

Compounds on the reference map, across all species
Oxygen; CO2; Ammonia; Pyruvate; Acetyl-CoA; L-Glutamate; 2-Oxoglutarate; Hydrogen peroxide; Acetate; Oxaloacetate; Glycine; Succinate; Glyoxylate; Formate; L-Glutamine; L-Serine; Succinyl-CoA; Propanoyl-CoA; Glycerone phosphate; Butanoyl-CoA; (S)-Malate; Citrate; Glycolate; Hydroxypyruvate; 3-Phospho-D-glycerate; Oxalate; D-Glycerate; Glycolaldehyde; Isocitrate; Oxalyl-CoA; Acetoacetyl-CoA; cis-Aconitate; meso-Tartaric acid; 2-Phospho-D-glycerate; (S)-Methylmalonyl-CoA; Formyl-CoA; Crotonoyl-CoA; Pentanoyl-CoA; (R,R)-Tartaric acid; Dihydroxyfumarate; 2-Phosphoglycolate; 4-Hydroxy-2-oxoglutarate; 2-Hydroxy-3-oxopropanoate; D-Ribulose 1,5-bisphosphate; (R)-Methylmalonyl-CoA; Ethylene glycol; Mesaconate; 3-Ethylmalate; 3-Oxalomalate; 3-Propylmalate; Formyl phosphate; 2-Hydroxy-3-oxoadipate; 2-Hydroxy-3-oxosuccinate; trans-2,3-Epoxysuccinate; (R)-3-Hydroxybutanoyl-CoA; L-threo-3-Methylaspartate; L-Malyl-CoA; L-erythro-3-Methylmalyl-CoA; 2-Methylfumaryl-CoA; N-Formylderivatives; (2S)-Ethylmalonyl-CoA; (2S)-Methylsuccinyl-CoA; (2R)-Ethylmalonyl-CoA; D-Ribulose 1-phosphate

Modules complete in this genome
Propanoyl-CoA metabolism, propanoyl-CoA => succinyl-CoA (M00741)
Glycine cleavage system (M00621)

Related pathways
Glycolysis / Gluconeogenesis; Citrate cycle (TCA cycle); Pentose phosphate pathway; Ascorbate and aldarate metabolism; Fatty acid degradation; Purine metabolism; Alanine, aspartate and glutamate metabolism; Glycine, serine and threonine metabolism; Pyruvate metabolism; Carbon fixation by Calvin cycle; Vitamin B6 metabolism; Nitrogen metabolism
